KBase model GCF_000816345.1: Lysine biosynthesis
Organism: Campylobacter volucris LMG 24379
8 reactions and 5 genes.
The model file names no subsystems; reactions are grouped by the subsystem or pathway that their identifiers have in BiGG, VMH, KEGG or MetaCyc, so a group may be only a fragment of its pathway.

1. rxn03012 (rxn03012_c0), EC 3.5.99.-
   L-2-Amino-6-oxopimelate → H2O + H+ + tetrahydrodipicolinate  (cytosol)

2. Succinyl-CoA:2,3,4,5-tetrahydropyridine-2,6-dicarboxylate N-succinyltransferase (rxn03031_c0), EC 2.3.1.117
   CoA + N-Succinyl-L-2-amino-6-oxopimelate → H2O + Succinyl-CoA + tetrahydrodipicolinate  (cytosol)
   Genes: CVOL_RS01200

3. N-Succinyl-LL-2,6-diaminoheptanedioate amidohydrolase (rxn01973_c0), EC 3.5.1.18
   H2O + N-Succinyl-L-2,6-diaminopimelate ⇌ Succinate + LL-2,6-Diaminopimelate  (cytosol)
   Genes: CVOL_RS05640

4. LL-2,6-Diaminoheptanedioate 2-epimerase (rxn01974_c0), EC 5.1.1.7
   LL-2,6-Diaminopimelate ⇌ meso-2,6-Diaminopimelate  (cytosol)
   Genes: CVOL_RS00270

5. UDP-N-acetylmuramoyl-L-alanyl-D-glutamate:(L)-meso-2,6-diaminoheptanedioate gamma-ligase (ADP-forming) (rxn02011_c0), EC 6.3.2.13
   ATP + meso-2,6-Diaminopimelate + UDP-N-acetylmuramoyl-L-alanyl-D-glutamate → ADP + Phosphate + H+ + UDP-N-acetylmuramoyl-L-alanyl-D-gamma-glutamyl-meso-2-6-diaminopimelate  (cytosol)
   Genes: CVOL_RS00540

6. UDP-N-acetylmuramoyl-L-alanyl-D-glutamyl-meso-2,6-diaminoheptanedioate:D-alanyl-D-alanine ligase(ADP-forming) (rxn03164_c0), EC 6.3.2.10, 6.3.2.15
   ATP + Ala-Ala + UDP-N-acetylmuramoyl-L-alanyl-D-gamma-glutamyl-meso-2-6-diaminopimelate → ADP + Phosphate + H+ + UDP-N-acetylmuramoyl-L-alanyl-D-glutamyl-6-carboxy-L-lysyl-D-alanyl- D-alanine  (cytosol)

7. meso-2,6-diaminoheptanedioate carboxy-lyase (L-lysine-forming) (rxn00313_c0), EC 4.1.1.20
   H+ + meso-2,6-Diaminopimelate → CO2 + L-Lysine  (cytosol)
   Genes: CVOL_RS06735

8. 2,3,4,5-Tetrahydrodipicolinate:NADP+ oxidoreductase (rxn02929_c0), EC 1.3.1.26
   NADPH + H+ + Dihydrodipicolinate → NADP + tetrahydrodipicolinate  (cytosol)